A KEGG organism pathway
Organism: Chlamydia psittaci MN (Prokaryotes > Bacteria > Chlamydiota > Chlamydia)
The steps and any description are KEGG's general ones. This genome's genes are matched to them by orthology.

## Reaction sequence 1
1) Phosphoenolpyruvate + D-Erythrose 4-phosphate => 2-Dehydro-3-deoxy-D-arabino-heptonate 7-phosphate. Phosphoenolpyruvate + D-Erythrose 4-phosphate + H2O <=> 2-Dehydro-3-deoxy-D-arabino-heptonate 7-phosphate + Orthophosphate (R01826, EC 2.5.1.54). Catalysed by 3-deoxy-7-phosphoheptulonate synthase: aroG (B599_0288).
2) 2-Dehydro-3-deoxy-D-arabino-heptonate 7-phosphate => 3-Dehydroquinate. 2-Dehydro-3-deoxy-D-arabino-heptonate 7-phosphate <=> 3-Dehydroquinate + Orthophosphate (R03083, EC 4.2.3.4). Catalysed by 3-dehydroquinate synthase: aroB (B599_0778).
3) 3-Dehydroquinate => 3-Dehydroshikimate. 3-Dehydroquinate <=> 3-Dehydroshikimate + H2O (R03084, EC 4.2.1.10). Catalysed by 3-dehydroquinate dehydratase / shikimate dehydrogenase: aroE (B599_0779).
4) 3-Dehydroshikimate => Shikimate. Shikimate + NADP+ <=> 3-Dehydroshikimate + NADPH + H+ (R02413, EC 1.1.1.25). Catalysed by 3-dehydroquinate dehydratase / shikimate dehydrogenase: aroE.
5) Shikimate => Shikimate 3-phosphate. ATP + Shikimate <=> ADP + Shikimate 3-phosphate (R02412, EC 2.7.1.71). Catalysed by shikimate kinase: B599_0776.
6) Shikimate 3-phosphate => 5-O-(1-Carboxyvinyl)-3-phosphoshikimate. Phosphoenolpyruvate + Shikimate 3-phosphate <=> Orthophosphate + 5-O-(1-Carboxyvinyl)-3-phosphoshikimate (R03460, EC 2.5.1.19). Catalysed by 3-phosphoshikimate 1-carboxyvinyltransferase: aroA (B599_0775).
7) 5-O-(1-Carboxyvinyl)-3-phosphoshikimate => Chorismate. 5-O-(1-Carboxyvinyl)-3-phosphoshikimate <=> Chorismate + Orthophosphate (R01714, EC 4.2.3.5). Catalysed by chorismate synthase: aroC (B599_0777).

## Reaction sequence 2
1) Glycerone phosphate <=> D-Glyceraldehyde 3-phosphate. D-Glyceraldehyde 3-phosphate <=> Glycerone phosphate (R01015, EC 5.3.1.1). Catalysed by triosephosphate isomerase (TIM): tpiA (B599_0339).
2) D-Glyceraldehyde 3-phosphate <=> 3-Phospho-D-glyceroyl phosphate. D-Glyceraldehyde 3-phosphate + Orthophosphate + NAD+ <=> 3-Phospho-D-glyceroyl phosphate + NADH + H+ (R01061, EC 1.2.1.12). Catalysed by glyceraldehyde 3-phosphate dehydrogenase (phosphorylating): gap (B599_0131).
3) 3-Phospho-D-glyceroyl phosphate <=> 3-Phospho-D-glycerate. ATP + 3-Phospho-D-glycerate <=> ADP + 3-Phospho-D-glyceroyl phosphate (R01512, EC 2.7.2.3). Catalysed by phosphoglycerate kinase: pgk (B599_0075).
4) 3-Phospho-D-glycerate <=> 2-Phospho-D-glycerate. 2-Phospho-D-glycerate <=> 3-Phospho-D-glycerate (R01518, EC 5.4.2.11). Catalysed by 2,3-bisphosphoglycerate-dependent phosphoglycerate mutase: gpm1 (B599_0968).
5) 2-Phospho-D-glycerate <=> Phosphoenolpyruvate. 2-Phospho-D-glycerate <=> Phosphoenolpyruvate + H2O (R00658, EC 4.2.1.11). Catalysed by enolase 1/2/3: eno (B599_1030).
6) Phosphoenolpyruvate => Pyruvate. ATP + Pyruvate <=> ADP + Phosphoenolpyruvate (R00200, EC 2.7.1.40). Catalysed by pyruvate kinase: pyk (B599_0725).

## Reaction sequence 3
1) D-Fructose 6-phosphate + D-Glyceraldehyde 3-phosphate <=> D-Erythrose 4-phosphate + D-Xylulose 5-phosphate (R01067, EC 2.2.1.1). Catalysed by transketolase: tkt (B599_0930).
2) D-Erythrose 4-phosphate + D-Fructose 6-phosphate <=> Sedoheptulose 7-phosphate + D-Glyceraldehyde 3-phosphate. Sedoheptulose 7-phosphate + D-Glyceraldehyde 3-phosphate <=> D-Erythrose 4-phosphate + D-Fructose 6-phosphate (R08575, EC 2.2.1.2). Catalysed by transaldolase: tal (B599_0739).
3) Sedoheptulose 7-phosphate + D-Glyceraldehyde 3-phosphate <=> D-Ribose 5-phosphate + D-Xylulose 5-phosphate (R01641, EC 2.2.1.1). Catalysed by transketolase: tkt.
4) D-Xylulose 5-phosphate <=> D-Ribulose 5-phosphate. D-Ribulose 5-phosphate <=> D-Xylulose 5-phosphate (R01529, EC 5.1.3.1). Catalysed by ribulose-phosphate 3-epimerase: rpe (B599_0596).
5) D-Ribulose 5-phosphate <=> D-Ribose 5-phosphate. D-Ribose 5-phosphate <=> D-Ribulose 5-phosphate (R01056, EC 5.3.1.6). Catalysed by ribose 5-phosphate isomerase A: rpiA (B599_0682).

## Reaction sequence 4 (genes listed for only part of it)
1) L-Aspartate => 4-Phospho-L-aspartate. ATP + L-Aspartate <=> ADP + 4-Phospho-L-aspartate (R00480, EC 2.7.2.4). Catalysed by aspartate kinase: B599_0763.
2) 4-Phospho-L-aspartate => L-Aspartate 4-semialdehyde. L-Aspartate 4-semialdehyde + Orthophosphate + NADP+ <=> 4-Phospho-L-aspartate + NADPH + H+ (R02291, EC 1.2.1.11). Catalysed by aspartate-semialdehyde dehydrogenase: asd (B599_0764).
3) L-Aspartate 4-semialdehyde => (2S,4S)-4-Hydroxy-2,3,4,5-tetrahydrodipicolinate. L-Aspartate 4-semialdehyde + Pyruvate <=> (2S,4S)-4-Hydroxy-2,3,4,5-tetrahydrodipicolinate + H2O (R10147, EC 4.3.3.7). Catalysed by 4-hydroxy-tetrahydrodipicolinate synthase: dapA (B599_0762).
4) (2S,4S)-4-Hydroxy-2,3,4,5-tetrahydrodipicolinate => 2,3,4,5-Tetrahydrodipicolinate. 2,3,4,5-Tetrahydrodipicolinate + NAD+ + H2O <=> (2S,4S)-4-Hydroxy-2,3,4,5-tetrahydrodipicolinate + NADH + H+ (R04198, EC 1.17.1.8). Catalysed by 4-hydroxy-tetrahydrodipicolinate reductase: B599_0765. Alternatively: 2,3,4,5-Tetrahydrodipicolinate + NADP+ + H2O <=> (2S,4S)-4-Hydroxy-2,3,4,5-tetrahydrodipicolinate + NADPH + H+ (R04199, EC 1.17.1.8). Catalysed by 4-hydroxy-tetrahydrodipicolinate reductase: B599_0765.
5) 2,3,4,5-Tetrahydrodipicolinate => LL-2,6-Diaminoheptanedioate. LL-2,6-Diaminoheptanedioate + 2-Oxoglutarate <=> 2,3,4,5-Tetrahydrodipicolinate + L-Glutamate + H2O (R07613, EC 2.6.1.83). Catalysed by LL-diaminopimelate aminotransferase: dapL (B599_0277).
6) LL-2,6-Diaminoheptanedioate <=> meso-2,6-Diaminoheptanedioate (R02735, EC 5.1.1.7). Catalysed by diaminopimelate epimerase: dapF (B599_0254).
7) meso-2,6-Diaminoheptanedioate => L-Lysine. Reaction R00451. No gene is listed for this step.

## Further reactions
  D-Fructose 6-phosphate <=> D-Fructose 1,6-bisphosphate. ATP + D-Fructose 6-phosphate <=> ADP + D-Fructose 1,6-bisphosphate (R00756, EC 2.7.1.11). Catalysed by 6-phosphofructokinase 1: B599_0653.
  D-Fructose 1,6-bisphosphate <=> D-Glyceraldehyde 3-phosphate. D-Fructose 1,6-bisphosphate <=> Glycerone phosphate + D-Glyceraldehyde 3-phosphate (R01068, EC 4.1.2.13). Catalysed by fructose-bisphosphate aldolase, class I: B599_0539.
  Phenylpyruvate => L-Phenylalanine. L-Phenylalanine + 2-Oxoglutarate <=> Phenylpyruvate + L-Glutamate (R00694, EC 2.6.1.1). Catalysed by aspartate aminotransferase: B599_0006.
  3-(4-Hydroxyphenyl)pyruvate => L-Tyrosine. L-Tyrosine + 2-Oxoglutarate <=> 3-(4-Hydroxyphenyl)pyruvate + L-Glutamate (R00734, EC 2.6.1.1). Catalysed by aspartate aminotransferase: B599_0006.
  L-Aspartate <=> Oxaloacetate. L-Aspartate + 2-Oxoglutarate <=> Oxaloacetate + L-Glutamate (R00355, EC 2.6.1.1). Catalysed by aspartate aminotransferase: B599_0006.
  Glycine <=> L-Serine. 5,10-Methylenetetrahydrofolate + Glycine + H2O <=> Tetrahydrofolate + L-Serine (R00945, EC 2.1.2.1). Catalysed by glycine hydroxymethyltransferase: glyA (B599_0252).

This pathway is Biosynthesis of amino acids - Chlamydia psittaci MN.
KEGG pathway cpsi01230
Class: Pathway map

## Modules complete in this genome
  Shikimate pathway, phosphoenolpyruvate + erythrose-4P => chorismate (M00022)
  Glycolysis, core module involving three-carbon compounds (M00002)
  Pentose phosphate pathway, non-oxidative phase, fructose-6P => ribose-5P (M00007)
